Homologous recombination - Pedobacter sp. D749
KEGG pathway pev03440
Organism: Pedobacter sp. D749 (Prokaryotes > Bacteria > Bacteroidota > Pedobacter)
Derived from the reference map by orthology, which does not show that the pathway is active here.
Only part of this genome's gene assignments is listed here.
Class: Genetic Information Processing > Replication and repair

Genes:
pnp (KYH19_09230): polyribonucleotide nucleotidyltransferase [K00962; EC 2.7.7.8]
ruvC (KYH19_17200): crossover junction endodeoxyribonuclease RuvC [K01159; EC 3.1.21.10]
dnaB (KYH19_08085): replicative DNA helicase [K02314; EC 5.6.2.3]
dnaG (KYH19_17830): DNA primase [K02316; EC 2.7.7.101]
polA (KYH19_21795): DNA polymerase I [K02335; EC 2.7.7.7]
dnaE (KYH19_02895): DNA polymerase III subunit alpha [K02337; EC 2.7.7.7]
dnaE (KYH19_06060): DNA polymerase III subunit alpha [K02337; EC 2.7.7.7]
dnaN (KYH19_03070): DNA polymerase III subunit beta [K02338; EC 2.7.7.7]
holA (KYH19_13380): DNA polymerase III subunit delta [K02340; EC 2.7.7.7]
KYH19_02260: DNA polymerase III subunit gamma/tau [K02343; EC 2.7.7.7]
ssb (KYH19_02220): single-strand DNA-binding protein [K03111]
ssb (KYH19_18935): single-strand DNA-binding protein [K03111]
ruvB (KYH19_07115): holliday junction DNA helicase RuvB [K03551; EC 5.6.2.4]
recA (KYH19_00685): recombination protein RecA [K03553]
recO (KYH19_16715): DNA repair protein RecO (recombination protein O) [K03584]
recN (KYH19_13985): DNA repair protein RecN (Recombination protein N) [K03631]
KYH19_12410: UvrD-helicase domain-containing protein [K03657; EC 5.6.2.4]
priA (KYH19_10745): primosomal protein N' (replication factor Y) (superfamily II helicase) [K04066; EC 5.6.2.4]
recJ (KYH19_23890): single-stranded-DNA-specific exonuclease [K07462; EC 3.1.-.-]
